Pathway: Metabolic pathways - Paenibacillus baekrokdamisoli (part 3 of 7)
KEGG pathway pbk01100
Organism: Paenibacillus baekrokdamisoli (Prokaryotes > Bacteria > Bacilli > Paenibacillus)
Genes are placed on KEGG's reference pathway by orthology. The organism may not use every step.

[Lipoic acid biosynthesis, plants and bacteria, octanoyl-ACP => dihydrolipoyl-E2/H (module M00881, complete in this genome)]
2) [Lipoyl-carrier protein E2]-N6-octanoyl-L-lysine <=> Enzyme N6-(dihydrolipoyl)lysine. [Lipoyl-carrier protein E2]-N6-octanoyl-L-lysine + [Fe-S] cluster scaffold protein carrying a [4Fe-4S]2+ cluster + 2 S-Adenosyl-L-methionine + 2 Reduced [2Fe-2S] ferredoxin + 8 H+ <=> Enzyme N6-(dihydrolipoyl)lysine + [Fe-S] cluster scaffold protein + 2 Hydrogen sulfide + 4 Fe2+ + 2 L-Methionine + 2 5'-Deoxyadenosine + 2 Oxidized [2Fe-2S] ferredoxin (R12423, EC 2.8.1.8). Catalysed by lipoyl synthase: lipA (Back11_61000).
3) From the substrate of step 1: Octanoyl-[acp] <=> [Glycine cleavage system H]-N6-octanoyl-L-lysine. Octanoyl-[acp] + Glycine cleavage system H <=> [Glycine cleavage system H]-N6-octanoyl-L-lysine + Acyl-carrier protein (R12428, EC 2.3.1.181). Catalysed by lipoyl(octanoyl) transferase: lipB.
4) [Glycine cleavage system H]-N6-octanoyl-L-lysine <=> Dihydrolipoylprotein. [Glycine cleavage system H]-N6-octanoyl-L-lysine + [Fe-S] cluster scaffold protein carrying a [4Fe-4S]2+ cluster + 2 S-Adenosyl-L-methionine + 2 Reduced [2Fe-2S] ferredoxin + 8 H+ <=> Dihydrolipoylprotein + [Fe-S] cluster scaffold protein + 2 Hydrogen sulfide + 4 Fe2+ + 2 L-Methionine + 2 5'-Deoxyadenosine + 2 Oxidized [2Fe-2S] ferredoxin (R12424, EC 2.8.1.8). Catalysed by lipoyl synthase: lipA.

[Proline metabolism (module M00972, complete in this genome)]
1) L-Ornithine <=> L-Glutamate 5-semialdehyde. L-Ornithine + 2-Oxoglutarate <=> L-Glutamate 5-semialdehyde + L-Glutamate (R00667, EC 2.6.1.13). Catalysed by ornithine--oxo-acid transaminase: rocD (Back11_62230).
2) L-Glutamate 5-semialdehyde <=> (S)-1-Pyrroline-5-carboxylate. L-Glutamate 5-semialdehyde <=> (S)-1-Pyrroline-5-carboxylate + H2O (R03314). Non-enzymatic.
3) (S)-1-Pyrroline-5-carboxylate <=> L-Proline. L-Proline + NAD+ <=> (S)-1-Pyrroline-5-carboxylate + NADH + H+ (R01248, EC 1.5.1.2). Catalysed by pyrroline-5-carboxylate reductase: proC (Back11_10100). Alternatively: L-Proline + NADP+ <=> (S)-1-Pyrroline-5-carboxylate + NADPH + H+ (R01251, EC 1.5.1.2). Catalysed by pyrroline-5-carboxylate reductase: proC.
4) L-Proline <=> (S)-1-Pyrroline-5-carboxylate. L-Proline + Quinone <=> (S)-1-Pyrroline-5-carboxylate + Hydroquinone (R01253, EC 1.5.5.2). Catalysed by proline dehydrogenase: Back11_30930, putA (Back11_62240).

[Serine biosynthesis, glycerate-3P => serine (module M00020, complete in this genome)]
1) 3-Phospho-D-glycerate <=> 3-Phosphonooxypyruvate. 3-Phospho-D-glycerate + NAD+ <=> 3-Phosphonooxypyruvate + NADH + H+ (R01513, EC 1.1.1.95). Catalysed by D-3-phosphoglycerate dehydrogenase / 2-oxoglutarate reductase: serA (Back11_23790).
2) 3-Phosphonooxypyruvate <=> O-Phospho-L-serine. O-Phospho-L-serine + 2-Oxoglutarate <=> 3-Phosphonooxypyruvate + L-Glutamate (R04173, EC 2.6.1.52). Catalysed by phosphoserine aminotransferase: serC_1 (Back11_29390), serC_2 (Back11_58300).
3) O-Phospho-L-serine <=> L-Serine. O-Phospho-L-serine + H2O <=> L-Serine + Orthophosphate (R00582, EC 3.1.3.3). Catalysed by phosphoserine phosphatase: ysaA (Back11_12320).

[C10-C20 isoprenoid biosynthesis, bacteria (module M00364, complete in this genome)]
1) Dimethylallyl diphosphate + Isopentenyl diphosphate <=> Geranyl diphosphate. Dimethylallyl diphosphate + Isopentenyl diphosphate <=> Diphosphate + Geranyl diphosphate (R01658, EC 2.5.1.1). Catalysed by geranylgeranyl diphosphate synthase, type II: ispA (Back11_24490).
2) Geranyl diphosphate + Isopentenyl diphosphate <=> trans,trans-Farnesyl diphosphate. Geranyl diphosphate + Isopentenyl diphosphate <=> Diphosphate + trans,trans-Farnesyl diphosphate (R02003, EC 2.5.1.10). Catalysed by geranylgeranyl diphosphate synthase, type II: ispA.
3) trans,trans-Farnesyl diphosphate + Isopentenyl diphosphate <=> Geranylgeranyl diphosphate. trans,trans-Farnesyl diphosphate + Isopentenyl diphosphate <=> Diphosphate + Geranylgeranyl diphosphate (R02061, EC 2.5.1.29). Catalysed by geranylgeranyl diphosphate synthase, type II: ispA.

[Proline biosynthesis, glutamate => proline (module M00015, complete in this genome)]
1) L-Glutamate <=> L-Glutamyl 5-phosphate. ATP + L-Glutamate <=> ADP + L-Glutamyl 5-phosphate (R00239, EC 2.7.2.11). Catalysed by glutamate 5-kinase: proB (Back11_10120).
2) L-Glutamyl 5-phosphate <=> L-Glutamate 5-semialdehyde. L-Glutamate 5-semialdehyde + Orthophosphate + NADP+ <=> L-Glutamyl 5-phosphate + NADPH + H+ (R03313, EC 1.2.1.41). Catalysed by glutamate-5-semialdehyde dehydrogenase: proA (Back11_10110).
3) L-Glutamate 5-semialdehyde <=> (S)-1-Pyrroline-5-carboxylate. L-Glutamate 5-semialdehyde <=> (S)-1-Pyrroline-5-carboxylate + H2O (R03314). Non-enzymatic.
4) (S)-1-Pyrroline-5-carboxylate <=> L-Proline. Reaction R01251 (proC), as in step 3 of module M00972.

[Acylglycerol degradation (module M00098, complete in this genome)]
1) Triacylglycerol <=> 1,2-Diacyl-sn-glycerol. Triacylglycerol + H2O <=> 1,2-Diacyl-sn-glycerol + Fatty acid (R02250, EC 3.1.1.3). Catalysed by triacylglycerol lipase: Back11_35500.
2) 1,2-Diacyl-sn-glycerol <=> 1-Acylglycerol. 1,2-Diacyl-sn-glycerol + H2O <=> 1-Acylglycerol + Fatty acid (R02687, EC 3.1.1.3). Catalysed by triacylglycerol lipase: Back11_35500.
3) 1-Acylglycerol <=> Glycerol. 1-Acylglycerol + H2O <=> Glycerol + Fatty acid (R01351, EC 3.1.1.23). Catalysed by acylglycerol lipase: Back11_62010.

[Pyruvate oxidation, pyruvate => acetyl-CoA (module M00307, complete in this genome)]
1) Pyruvate + Thiamin diphosphate => 2-(alpha-Hydroxyethyl)thiamine diphosphate. Pyruvate + Thiamin diphosphate <=> 2-(alpha-Hydroxyethyl)thiamine diphosphate + CO2 (R00014, EC 1.2.4.1, 2.2.1.6). Catalysed by pyruvate dehydrogenase E1 component subunit alpha: pdhA (Back11_12600); pyruvate dehydrogenase E1 component subunit beta: pdhB (Back11_12610); acetolactate synthase I/II/III large subunit: Back11_47740, alsS; acetolactate synthase I/III small subunit: ilvH.
2) 2-(alpha-Hydroxyethyl)thiamine diphosphate + Enzyme N6-(lipoyl)lysine <=> [Dihydrolipoyllysine-residue acetyltransferase] S-acetyldihydrolipoyllysine + Thiamin diphosphate (R03270, EC 1.2.4.1). Catalysed by pyruvate dehydrogenase E1 component subunit alpha: pdhA; pyruvate dehydrogenase E1 component subunit beta: pdhB.
3) [Dihydrolipoyllysine-residue acetyltransferase] S-acetyldihydrolipoyllysine => Acetyl-CoA + Enzyme N6-(dihydrolipoyl)lysine. Acetyl-CoA + Enzyme N6-(dihydrolipoyl)lysine <=> CoA + [Dihydrolipoyllysine-residue acetyltransferase] S-acetyldihydrolipoyllysine (R02569, EC 2.3.1.12). Catalysed by pyruvate dehydrogenase E2 component (dihydrolipoyllysine-residue acetyltransferase): Back11_12620, Back11_55880.
- Alternative to steps 1-3: Pyruvate <=> Acetyl-CoA. Pyruvate + CoA + NAD+ <=> Acetyl-CoA + CO2 + NADH + H+ (R00209, EC 1.2.1.104). Catalysed by pyruvate dehydrogenase E1 component subunit alpha: pdhA; pyruvate dehydrogenase E1 component subunit beta: pdhB; dihydrolipoyl dehydrogenase: pdhD_1, pdhD_2, bfmBC_1, bfmBC_2; pyruvate dehydrogenase E2 component (dihydrolipoyllysine-residue acetyltransferase): Back11_12620, Back11_55880. Alternatively: 2 Reduced ferredoxin + Acetyl-CoA + CO2 + 2 H+ <=> 2 Oxidized ferredoxin + Pyruvate + CoA (R01196, EC 1.2.7.1, 1.2.7.11). Catalysed by pyruvate ferredoxin oxidoreductase alpha subunit: Back11_12830; pyruvate ferredoxin oxidoreductase gamma subunit: Back11_12820; 2-oxoglutarate/2-oxoacid ferredoxin oxidoreductase subunit alpha: Back11_21370; 2-oxoglutarate/2-oxoacid ferredoxin oxidoreductase subunit beta: Back11_21360.
4) Enzyme N6-(dihydrolipoyl)lysine <=> Enzyme N6-(lipoyl)lysine. Reaction R07618 (pdhD_1, pdhD_2, bfmBC_1, bfmBC_2), as in step 6 of module M00009.

[Phosphatidylethanolamine (PE) biosynthesis, PA => PS => PE (module M00093, complete in this genome)]
1) Phosphatidate <=> CDP-diacylglycerol. CTP + Phosphatidate <=> Diphosphate + CDP-diacylglycerol (R01799, EC 2.7.7.41). Catalysed by phosphatidate cytidylyltransferase: cdsA (Back11_21830).
2) CDP-diacylglycerol <=> Phosphatidylserine. CDP-diacylglycerol + L-Serine <=> CMP + Phosphatidylserine (R01800, EC 2.7.8.8). Catalysed by CDP-diacylglycerol---serine O-phosphatidyltransferase: pssA (Back11_53140).
3) Phosphatidylserine <=> Phosphatidylethanolamine. Phosphatidylserine <=> Phosphatidylethanolamine + CO2 (R02055, EC 4.1.1.65). Catalysed by phosphatidylserine decarboxylase: psd (Back11_63360).

[Arginine biosynthesis, ornithine => arginine (module M00844, complete in this genome)]
1) Carbamoyl phosphate + L-Ornithine <=> L-Citrulline. Carbamoyl phosphate + L-Ornithine <=> Orthophosphate + L-Citrulline (R01398, EC 2.1.3.3). Catalysed by ornithine carbamoyltransferase: argF (Back11_37370), Back11_52790.
2) L-Citrulline + L-Aspartate <=> N-(L-Arginino)succinate. ATP + L-Citrulline + L-Aspartate <=> AMP + Diphosphate + N-(L-Arginino)succinate (R01954, EC 6.3.4.5). Catalysed by argininosuccinate synthase: argG (Back11_52800).
3) N-(L-Arginino)succinate <=> L-Arginine + Fumarate. N-(L-Arginino)succinate <=> Fumarate + L-Arginine (R01086, EC 4.3.2.1). Catalysed by argininosuccinate lyase: argH (Back11_52810).

[GDP-Man biosynthesis, Fru-6P => GDP-Man (module M01000, complete in this genome)]
1) D-Fructose 6-phosphate <=> D-Mannose 6-phosphate. D-Mannose 6-phosphate <=> D-Fructose 6-phosphate (R00772, EC 5.3.1.8). Catalysed by mannose-6-phosphate isomerase: manA (Back11_61580).
2) D-Mannose 6-phosphate <=> D-Mannose 1-phosphate (R01818, EC 5.4.2.8). Catalysed by mannose-1-phosphate guanylyltransferase / phosphomannomutase: Back11_14630.
3) D-Mannose 1-phosphate <=> GDP-mannose. GTP + D-Mannose 1-phosphate <=> Diphosphate + GDP-mannose (R00885, EC 2.7.7.13). Catalysed by mannose-1-phosphate guanylyltransferase: Back11_30610, manC (Back11_37070); mannose-1-phosphate guanylyltransferase / phosphomannomutase: Back11_14630.

[Cysteine biosynthesis, serine => cysteine (module M00021, complete in this genome)]
1) L-Serine <=> O-Acetyl-L-serine. L-Serine + Acetyl-CoA <=> O-Acetyl-L-serine + CoA (R00586, EC 2.3.1.30). Catalysed by serine O-acetyltransferase: Back11_53200.
2) O-Acetyl-L-serine + Hydrogen sulfide <=> L-Cysteine. O-Acetyl-L-serine + Hydrogen sulfide <=> L-Cysteine + Acetate (R00897, EC 2.5.1.47). Catalysed by cysteine synthase: cysK_1 (Back11_46640), Back11_60100, cysK_2 (Back11_62700).

[Phosphate acetyltransferase-acetate kinase pathway, acetyl-CoA => acetate (module M00579, complete in this genome)]
1) Acetyl-CoA <=> Acetyl phosphate. Acetyl-CoA + Orthophosphate <=> CoA + Acetyl phosphate (R00230, EC 2.3.1.8). Catalysed by putative phosphotransacetylase: Back11_21350, Back11_59780.
2) Acetyl phosphate <=> Acetate. ATP + Acetate <=> ADP + Acetyl phosphate (R00315, EC 2.7.2.1). Catalysed by acetate kinase: ackA (Back11_22900).

[UDP-GlcA/GalA biosynthesis, UDP-Glc => UDP-GlcA => UDP-GalA (module M00999, complete in this genome)]
1) UDP-glucose <=> UDP-glucuronate. UDP-glucose + H2O + 2 NAD+ <=> UDP-glucuronate + 2 NADH + 2 H+ (R00286, EC 1.1.1.22). Catalysed by UDPglucose 6-dehydrogenase: tuaD_1 (Back11_09180), Back11_24350, tuaD_2 (Back11_31670), Back11_31850, Back11_43200.
2) UDP-glucuronate <=> UDP-D-galacturonate (R01385, EC 5.1.3.6). Catalysed by UDP-glucuronate 4-epimerase: Back11_09130, uge (Back11_40280).

[Cobalamin biosynthesis, anaerobic, uroporphyrinogen III => sirohydrochlorin => cobyrinate a,c-diamide (module M00924, partly present)]
1) Uroporphyrinogen III <=> Precorrin 2. 2 S-Adenosyl-L-methionine + Uroporphyrinogen III <=> 2 S-Adenosyl-L-homocysteine + Precorrin 2 (R03194, EC 2.1.1.107). Catalysed by uroporphyrinogen III methyltransferase / synthase: Back11_05460.
2) Precorrin 2 <=> Sirohydrochlorin. Precorrin 2 + NAD+ <=> Sirohydrochlorin + NADH + H+ (R03947, EC 1.3.1.76). Catalysed by precorrin-2 dehydrogenase: Back11_05440.
3) Sirohydrochlorin <=> Cobalt-sirohydrochlorin. Sirohydrochlorin + Cobalt ion <=> Cobalt-sirohydrochlorin + 2 H+ (R05807, EC 4.99.1.3). Catalysed by sirohydrochlorin cobaltochelatase: Back11_18320, Back11_39660.
4) Cobalt-sirohydrochlorin <=> Cobalt-factor III. Cobalt-sirohydrochlorin + S-Adenosyl-L-methionine <=> Cobalt-factor III + S-Adenosyl-L-homocysteine (R05808, EC 2.1.1.151). Catalysed by precorrin-2/cobalt-factor-2 C20-methyltransferase: cbiL (Back11_18270).
5) Cobalt-factor III <=> Cobalt-precorrin 4. S-Adenosyl-L-methionine + Cobalt-factor III + Reduced acceptor <=> S-Adenosyl-L-homocysteine + Cobalt-precorrin 4 + Acceptor (R11580, EC 2.1.1.272). Catalysed by cobalt-factor III methyltransferase: Back11_18330.
6) Cobalt-precorrin 4 <=> Cobalt-precorrin 5A. Cobalt-precorrin 4 + S-Adenosyl-L-methionine <=> Cobalt-precorrin 5A + S-Adenosyl-L-homocysteine (R05810, EC 2.1.1.271). Catalysed by precorrin-4/cobalt-precorrin-4 C11-methyltransferase: cbiF (Back11_18260).
7) Cobalt-precorrin 5A <=> Cobalt-precorrin 5B. Cobalt-precorrin 5A + H2O <=> Cobalt-precorrin 5B + Acetaldehyde (R07772, EC 3.7.1.12). Catalysed by cobalt-precorrin 5A hydrolase: cbiG (Back11_18250).
8) Cobalt-precorrin 5B <=> Cobalt-precorrin 6. Cobalt-precorrin 5B + S-Adenosyl-L-methionine <=> Cobalt-precorrin 6 + S-Adenosyl-L-homocysteine (R07773, EC 2.1.1.195). Catalysed by cobalt-precorrin-5B (C1)-methyltransferase: cbiD (Back11_18290).
9) Cobalt-precorrin 6 <=> Cobalt-dihydro-precorrin 6. Cobalt-precorrin 6 + NADH + H+ <=> Cobalt-dihydro-precorrin 6 + NAD+ (R05812, EC 1.3.1.106). Catalysed by precorrin-6A/cobalt-precorrin-6A reductase: Back11_18310.
10) Cobalt-dihydro-precorrin 6 <=> Cobalt-precorrin 7. Cobalt-dihydro-precorrin 6 + S-Adenosyl-L-methionine <=> Cobalt-precorrin 7 + S-Adenosyl-L-homocysteine + CO2 (R07774, EC 2.1.1.196). Catalysed by precorrin-6B C5,15-methyltransferase / cobalt-precorrin-6B C5,C15-methyltransferase: cbiE (Back11_18280).
11) Cobalt-precorrin 7 <=> Cobalt-precorrin 8. Cobalt-precorrin 7 + S-Adenosyl-L-methionine <=> Cobalt-precorrin 8 + S-Adenosyl-L-homocysteine (R07775, EC 2.1.1.289). Catalysed by precorrin-6B C5,15-methyltransferase / cobalt-precorrin-6B C5,C15-methyltransferase: cbiE.
12) Cobalt-precorrin 8 <=> Cobyrinate (R05814, EC 5.4.99.60). Catalysed by precorrin-8X/cobalt-precorrin-8 methylmutase: cbiC (Back11_18300).
13) Cobyrinate <=> Cob(II)yrinate a,c diamide. Cobyrinate + 2 L-Glutamine + 2 ATP + 2 H2O <=> Cob(II)yrinate a,c diamide + 2 L-Glutamate + 2 ADP + 2 Orthophosphate (R05815, EC 6.3.5.11). Catalysed by cobyrinic acid a,c-diamide synthase: cbiA (Back11_18240).

[Reductive pentose phosphate cycle (Calvin cycle) (module M00165, partly present)]
1) CO2 + D-Ribulose 1,5-bisphosphate <=> 3-Phospho-D-glycerate. Reaction R00024. No gene is listed for this step.
2) 3-Phospho-D-glycerate <=> 3-Phospho-D-glyceroyl phosphate. Reaction R01512 (pgk), as in step 7 of module M00001.
3) 3-Phospho-D-glyceroyl phosphate <=> D-Glyceraldehyde 3-phosphate. Reaction R01061 (gapA, gapB), as in step 6 of module M00001. Alternatively: Reaction R01063 (gapB), as in step 6 of module M00001.
4) D-Glyceraldehyde 3-phosphate <=> Glycerone phosphate. Reaction R01015 (tpi), as in step 5 of module M00001.
5) D-Glyceraldehyde 3-phosphate + Glycerone phosphate <=> D-Fructose 1,6-bisphosphate. Reaction R01068 (fda, Back11_45090), as in step 4 of module M00001.
6) D-Fructose 1,6-bisphosphate <=> D-Fructose 6-phosphate. D-Fructose 1,6-bisphosphate + H2O <=> D-Fructose 6-phosphate + Orthophosphate (R00762, EC 3.1.3.11). Catalysed by fructose-1,6-bisphosphatase II: Back11_00660.
7) D-Fructose 6-phosphate + D-Glyceraldehyde 3-phosphate <=> D-Erythrose 4-phosphate + D-Xylulose 5-phosphate. Reaction R01067 (tkt, Back11_61280), as in step 8 of module M00004.
8) D-Erythrose 4-phosphate + Glycerone phosphate <=> Sedoheptulose 1,7-bisphosphate. Sedoheptulose 1,7-bisphosphate <=> Glycerone phosphate + D-Erythrose 4-phosphate (R01829, EC 4.1.2.13). Catalysed by fructose-bisphosphate aldolase, class I: fda; fructose-bisphosphate aldolase, class II: Back11_45090.
9) From the product of step 7: D-Erythrose 4-phosphate + D-Fructose 6-phosphate <=> Sedoheptulose 7-phosphate + D-Glyceraldehyde 3-phosphate. Reaction R08575 (tal2_1, tal2_2), as in step 7 of module M00004.
10) From the product of step 8: Sedoheptulose 1,7-bisphosphate <=> Sedoheptulose 7-phosphate. Reaction R01845. No gene is listed for this step.
11) Sedoheptulose 7-phosphate + D-Glyceraldehyde 3-phosphate <=> D-Ribose 5-phosphate + D-Xylulose 5-phosphate. Reaction R01641 (tkt, Back11_61280), as in step 6 of module M00004.
12) D-Ribose 5-phosphate <=> D-Ribulose 5-phosphate. Reaction R01056 (rpiA, ywlF, rpiB), as in step 5 of module M00004.
13) From the product of step 11: D-Xylulose 5-phosphate <=> D-Ribulose 5-phosphate. Reaction R01529 (rpe_1, rpe_2), as in step 4 of module M00004.
14) D-Ribulose 5-phosphate <=> D-Ribulose 1,5-bisphosphate. Reaction R01523. No gene is listed for this step.

[Tetrahydrofolate biosynthesis, GTP => THF (module M00126, partly present)]
1) GTP <=> Formamidopyrimidine nucleoside triphosphate. Reaction R00428 (folE), as in step 1 of module M00988.
2) Formamidopyrimidine nucleoside triphosphate <=> 2,5-Diaminopyrimidine nucleoside triphosphate. Reaction R05046 (folE), as in step 2 of module M00988.
3) 2,5-Diaminopyrimidine nucleoside triphosphate <=> 2,5-Diamino-6-(5'-triphosphoryl-3',4'-trihydroxy-2'-oxopentyl)-amino-4-oxopyrimidine. Reaction R05048 (folE), as in step 3 of module M00988.
4) 2,5-Diamino-6-(5'-triphosphoryl-3',4'-trihydroxy-2'-oxopentyl)-amino-4-oxopyrimidine <=> 7,8-Dihydroneopterin 3'-triphosphate. Reaction R04639 (folE), as in step 4 of module M00988.
5) 7,8-Dihydroneopterin 3'-triphosphate <=> Dihydroneopterin phosphate. Reaction R04638. No gene is listed for this step.
6) Dihydroneopterin phosphate <=> 7,8-Dihydroneopterin. Reaction R04621. No gene is listed for this step.
7) 7,8-Dihydroneopterin <=> 6-(Hydroxymethyl)-7,8-dihydropterin. 7,8-Dihydroneopterin <=> Glycolaldehyde + 6-(Hydroxymethyl)-7,8-dihydropterin (R03504, EC 4.1.2.25). Catalysed by 7,8-dihydroneopterin aldolase/epimerase/oxygenase: folB (Back11_46590).
8) 6-(Hydroxymethyl)-7,8-dihydropterin <=> 6-Hydroxymethyl-7,8-dihydropterin diphosphate. ATP + 6-(Hydroxymethyl)-7,8-dihydropterin <=> AMP + 6-Hydroxymethyl-7,8-dihydropterin diphosphate (R03503, EC 2.7.6.3). Catalysed by 2-amino-4-hydroxy-6-hydroxymethyldihydropteridine diphosphokinase: folK (Back11_46580).
9) From the product of step 7: 6-(Hydroxymethyl)-7,8-dihydropterin <=> Dihydropteroate. 6-(Hydroxymethyl)-7,8-dihydropterin + 4-Aminobenzoate <=> Dihydropteroate + H2O (R03066, EC 2.5.1.15). Catalysed by dihydropteroate synthase: sul (Back11_46600).
10) From the product of step 8: 6-Hydroxymethyl-7,8-dihydropterin diphosphate <=> Dihydropteroate. 6-Hydroxymethyl-7,8-dihydropterin diphosphate + 4-Aminobenzoate <=> Diphosphate + Dihydropteroate (R03067, EC 2.5.1.15). Catalysed by dihydropteroate synthase: sul.
11) Dihydropteroate <=> Dihydrofolate. ATP + Dihydropteroate + L-Glutamate <=> ADP + Orthophosphate + Dihydrofolate (R02237, EC 6.3.2.12, 6.3.2.17). Catalysed by dihydrofolate synthase / folylpolyglutamate synthase: folC (Back11_05530).
12) Dihydrofolate <=> Tetrahydrofolate. Tetrahydrofolate + NAD+ <=> Dihydrofolate + NADH + H+ (R00936, EC 1.5.1.3). Catalysed by dihydrofolate reductase: folA (Back11_12660). Alternatively: Tetrahydrofolate + NADP+ <=> Dihydrofolate + NADPH + H+ (R00939, EC 1.5.1.3). Catalysed by dihydrofolate reductase: folA.

[Reductive citrate cycle (Arnon-Buchanan cycle) (module M00173, partly present)]
1) Acetyl-CoA <=> Pyruvate. Reaction R01196 (Back11_12830, Back11_12820, Back11_21370, Back11_21360), as in the alternative to steps 1-3 of module M00307.
2) Pyruvate <=> Phosphoenolpyruvate. ATP + Pyruvate + Orthophosphate <=> AMP + Phosphoenolpyruvate + Diphosphate (R00206, EC 2.7.9.1). Catalysed by pyruvate, orthophosphate dikinase: Back11_48620.
3) Phosphoenolpyruvate <=> Oxaloacetate. Orthophosphate + Oxaloacetate <=> H2O + Phosphoenolpyruvate + CO2 (R00345, EC 4.1.1.31). Catalysed by phosphoenolpyruvate carboxylase: ppc (Back11_53850).
4) Oxaloacetate <=> (S)-Malate. Reaction R00342 (mdh), as in step 10 of module M00009.
5) (S)-Malate <=> Fumarate. Reaction R01082 (fumA, fumC), as in step 9 of module M00009.
6) Fumarate <=> Succinate. Reaction R02164 (sdhA_2, sdhB_2, Back11_29760), as in step 8 of module M00009.
7) Succinate <=> Succinyl-CoA. Reaction R00405 (sucD, sucC), as in step 7 of module M00009.
8) Succinyl-CoA <=> 2-Oxoglutarate. Reaction R01197 (Back11_21370, Back11_21360), as in the alternative to steps 4-5 of module M00009.
9) 2-Oxoglutarate <=> Isocitrate. Reaction R00267 (icd), as in step 3 of module M00009.
10) Isocitrate <=> cis-Aconitate. Reaction R01900 (citB), as in step 2 of module M00009.
11) cis-Aconitate <=> Citrate. Reaction R01325 (citB), as in step 2 of module M00009.
12) Citrate <=> (3S)-Citryl-CoA. Reaction R01322. No gene is listed for this step.
13) (3S)-Citryl-CoA <=> Oxaloacetate + Acetyl-CoA. Reaction R00354. No gene is listed for this step.

[Heme biosynthesis, plants and bacteria, glutamate => heme (module M00121, partly present)]
1) L-Glutamate <=> L-Glutamyl-tRNA(Glu). tRNA(Glu) + L-Glutamate + ATP <=> L-Glutamyl-tRNA(Glu) + Diphosphate + AMP (R05578, EC 6.1.1.24). Catalysed by nondiscriminating glutamyl-tRNA synthetase: gltX (Back11_53190).
2) L-Glutamyl-tRNA(Glu) <=> (S)-4-Amino-5-oxopentanoate. Reaction R04109 (hemA), as in step 1 of module M00926.
3) (S)-4-Amino-5-oxopentanoate <=> 5-Aminolevulinate. Reaction R02272 (hemL2, hemL1, Back11_48680), as in step 2 of module M00926.
4) 5-Aminolevulinate <=> Porphobilinogen. Reaction R00036 (Back11_05480), as in step 3 of module M00926.
5) Porphobilinogen <=> Hydroxymethylbilane. Reaction R00084 (hemC), as in step 4 of module M00926.
6) Hydroxymethylbilane <=> Uroporphyrinogen III. Reaction R03165 (yjjA_1, yjjA_2, Back11_05460), as in step 5 of module M00926.
7) Uroporphyrinogen III <=> Coproporphyrinogen III. Reaction R03197 (hemE), as in step 6 of module M00926.
8) Coproporphyrinogen III <=> Protoporphyrinogen IX. Coproporphyrinogen III + 2 S-Adenosyl-L-methionine <=> Protoporphyrinogen IX + 2 CO2 + 2 L-Methionine + 2 5'-Deoxyadenosine (R06895, EC 1.3.98.3). Catalysed by oxygen-independent coproporphyrinogen III oxidase: Back11_16740.
9) Protoporphyrinogen IX <=> Protoporphyrin. Protoporphyrinogen IX + 3 Oxygen <=> Protoporphyrin + 3 Hydrogen peroxide (R03222, EC 1.3.3.4). Catalysed by protoporphyrinogen/coproporphyrinogen III oxidase: hemY.
10) Protoporphyrin <=> Heme. Protoporphyrin + Fe2+ <=> Heme + 2 H+ (R00310, EC 4.98.1.1). Catalysed by protoporphyrin/coproporphyrin ferrochelatase: hemH.

[Lysine biosynthesis, succinyl-DAP pathway, aspartate => lysine (module M00016, partly present)]
1) L-Aspartate <=> 4-Phospho-L-aspartate. Reaction R00480 (Back11_21600, lysC), as in step 1 of module M00017.
2) 4-Phospho-L-aspartate <=> L-Aspartate 4-semialdehyde. Reaction R02291 (asd), as in step 2 of module M00017.
3) L-Aspartate 4-semialdehyde <=> (2S,4S)-4-Hydroxy-2,3,4,5-tetrahydrodipicolinate. Reaction R10147 (dapA_1, dapA_3), as in step 3 of module M00527.
4) (2S,4S)-4-Hydroxy-2,3,4,5-tetrahydrodipicolinate <=> 2,3,4,5-Tetrahydrodipicolinate. Reaction R04198 (dapB), as in step 4 of module M00527. Alternatively: Reaction R04199 (dapB), as in step 4 of module M00527.
5) 2,3,4,5-Tetrahydrodipicolinate <=> N-Succinyl-2-L-amino-6-oxoheptanedioate. Reaction R04365. No gene is listed for this step.
6) N-Succinyl-2-L-amino-6-oxoheptanedioate <=> N-Succinyl-LL-2,6-diaminoheptanedioate. N-Succinyl-LL-2,6-diaminoheptanedioate + 2-Oxoglutarate <=> N-Succinyl-2-L-amino-6-oxoheptanedioate + L-Glutamate (R04475, EC 2.6.1.17). Catalysed by acetylornithine/N-succinyldiaminopimelate aminotransferase: argD_1, argD_2.
7) N-Succinyl-LL-2,6-diaminoheptanedioate <=> LL-2,6-Diaminoheptanedioate. N-Succinyl-LL-2,6-diaminoheptanedioate + H2O <=> Succinate + LL-2,6-Diaminoheptanedioate (R02734, EC 3.5.1.18). Catalysed by succinyl-diaminopimelate desuccinylase: Back11_51680.
8) LL-2,6-Diaminoheptanedioate <=> meso-2,6-Diaminoheptanedioate. Reaction R02735 (Back11_09820), as in step 6 of module M00527.
9) meso-2,6-Diaminoheptanedioate <=> L-Lysine. Reaction R00451 (lysA), as in step 7 of module M00527.

[Cobalamin biosynthesis, cobyrinate a,c-diamide => cobalamin (module M00122, partly present)]
1) Cob(II)yrinate a,c diamide <=> Adenosyl cobyrinate a,c diamide. 2 ATP + 2 Cob(II)yrinate a,c diamide + [Reduced NADPH---hemoprotein reductase] <=> 2 Triphosphate + 2 Adenosyl cobyrinate a,c diamide + [Oxidized NADPH---hemoprotein reductase] (R12184, EC 2.5.1.17). Catalysed by cob(I)alamin adenosyltransferase: yvqK (Back11_62800); cob(I)alamin adenosyltransferase: Back11_18230.
2) Adenosyl cobyrinate a,c diamide <=> Adenosyl cobyrinate hexaamide. Adenosyl cobyrinate a,c diamide + 4 L-Glutamine + 4 ATP + 4 H2O <=> Adenosyl cobyrinate hexaamide + 4 L-Glutamate + 4 Orthophosphate + 4 ADP (R05225, EC 6.3.5.10). Catalysed by adenosylcobyric acid synthase: Back11_13140.
3) Adenosyl cobyrinate hexaamide <=> Adenosyl cobinamide. ATP + Adenosyl cobyrinate hexaamide + (R)-1-Aminopropan-2-ol <=> ADP + Orthophosphate + Adenosyl cobinamide (R07302, EC 6.3.1.10). Catalysed by adenosylcobinamide-phosphate synthase: cbiB (Back11_13110).
4) Adenosyl cobinamide <=> Adenosyl cobinamide phosphate. Adenosyl cobinamide + ATP <=> Adenosyl cobinamide phosphate + ADP (R05221, EC 2.7.1.156). Catalysed by adenosylcobinamide kinase / adenosylcobinamide-phosphate guanylyltransferase: cobU (Back11_13100). Alternatively: Adenosyl cobinamide + GTP <=> Adenosyl cobinamide phosphate + GDP (R06558, EC 2.7.1.156). Catalysed by adenosylcobinamide kinase / adenosylcobinamide-phosphate guanylyltransferase: cobU.
- Alternative to steps 3-4: Adenosyl cobyrinate hexaamide <=> Adenosyl cobinamide phosphate. Adenosyl cobyrinate hexaamide + D-1-Aminopropan-2-ol O-phosphate + ATP <=> Adenosyl cobinamide phosphate + ADP + Orthophosphate (R06529, EC 6.3.1.10). Catalysed by adenosylcobinamide-phosphate synthase: cbiB.
5) Adenosyl cobinamide phosphate <=> Adenosine-GDP-cobinamide. Adenosyl cobinamide phosphate + GTP <=> Adenosine-GDP-cobinamide + Diphosphate (R05222, EC 2.7.7.62). Catalysed by adenosylcobinamide kinase / adenosylcobinamide-phosphate guanylyltransferase: cobU.
6) New starting compound: Dimethylbenzimidazole <=> N1-(5-Phospho-alpha-D-ribosyl)-5,6-dimethylbenzimidazole. Nicotinate D-ribonucleotide + Dimethylbenzimidazole <=> Nicotinate + N1-(5-Phospho-alpha-D-ribosyl)-5,6-dimethylbenzimidazole + H+ (R04148, EC 2.4.2.21). Catalysed by nicotinate-nucleotide--dimethylbenzimidazole phosphoribosyltransferase: Back11_13090.
7) N1-(5-Phospho-alpha-D-ribosyl)-5,6-dimethylbenzimidazole <=> alpha-Ribazole. Reaction R04594. No gene is listed for this step.
8) Adenosine-GDP-cobinamide + alpha-Ribazole <=> Cobamide coenzyme. Cobamide coenzyme + GMP <=> Adenosine-GDP-cobinamide + alpha-Ribazole (R05223, EC 2.7.8.26). Catalysed by adenosylcobinamide-GDP ribazoletransferase: cobS (Back11_13120).

[Pimeloyl-ACP biosynthesis, BioC-BioH pathway, malonyl-ACP => pimeloyl-ACP (module M00572, partly present)]
1) Malonyl-[acyl-carrier protein] <=> Malonyl-[acp] methyl ester. S-Adenosyl-L-methionine + Malonyl-[acyl-carrier protein] <=> S-Adenosyl-L-homocysteine + Malonyl-[acp] methyl ester (R09543, EC 2.1.1.197). Catalysed by malonyl-CoA O-methyltransferase: bioC (Back11_03900).
2) Malonyl-[acp] methyl ester <=> 3-Ketoglutaryl-[acp] methyl ester. Malonyl-[acp] methyl ester + Malonyl-[acyl-carrier protein] <=> 3-Ketoglutaryl-[acp] methyl ester + CO2 + Acyl-carrier protein (R10115, EC 2.3.1.179). Catalysed by 3-oxoacyl-[acyl-carrier-protein] synthase II: pksF, Back11_11110, fabF.
3) 3-Ketoglutaryl-[acp] methyl ester <=> 3-Hydroxyglutaryl-[acp] methyl ester. 3-Ketoglutaryl-[acp] methyl ester + NADPH + H+ <=> 3-Hydroxyglutaryl-[acp] methyl ester + NADP+ (R10116, EC 1.1.1.100). Catalysed by 3-oxoacyl-[acyl-carrier protein] reductase: Back11_08280, fabG_1, fabG_3, fabG_4, fabG_5, Back11_34440, Back11_37310, fabG_6, Back11_49940, Back11_58260, fabG_9, Back11_62630.
4) 3-Hydroxyglutaryl-[acp] methyl ester <=> Enoylglutaryl-[acp] methyl ester. 3-Hydroxyglutaryl-[acp] methyl ester <=> Enoylglutaryl-[acp] methyl ester + H2O (R10117, EC 4.2.1.59). Catalysed by 3-hydroxyacyl-[acyl-carrier-protein] dehydratase: fabZ.
5) Enoylglutaryl-[acp] methyl ester <=> Glutaryl-[acp] methyl ester. Reaction R10118. No gene is listed for this step.
6) Glutaryl-[acp] methyl ester <=> 3-Ketopimeloyl-[acp] methyl ester. Glutaryl-[acp] methyl ester + Malonyl-[acyl-carrier protein] <=> 3-Ketopimeloyl-[acp] methyl ester + CO2 + Acyl-carrier protein (R10119, EC 2.3.1.179). Catalysed by 3-oxoacyl-[acyl-carrier-protein] synthase II: pksF, Back11_11110, fabF.
7) 3-Ketopimeloyl-[acp] methyl ester <=> 3-Hydroxypimeloyl-[acp] methyl ester. 3-Ketopimeloyl-[acp] methyl ester + NADPH + H+ <=> 3-Hydroxypimeloyl-[acp] methyl ester + NADP+ (R10120, EC 1.1.1.100). Catalysed by 3-oxoacyl-[acyl-carrier protein] reductase: Back11_08280, fabG_1, fabG_3, fabG_4, fabG_5, Back11_34440, Back11_37310, fabG_6, Back11_49940, Back11_58260, fabG_9, Back11_62630.
8) 3-Hydroxypimeloyl-[acp] methyl ester <=> Enoylpimeloyl-[acp] methyl ester. 3-Hydroxypimeloyl-[acp] methyl ester <=> Enoylpimeloyl-[acp] methyl ester + H2O (R10121, EC 4.2.1.59). Catalysed by 3-hydroxyacyl-[acyl-carrier-protein] dehydratase: fabZ.
9) Enoylpimeloyl-[acp] methyl ester <=> Pimeloyl-[acyl-carrier protein] methyl ester. Reaction R10122. No gene is listed for this step.
10) Pimeloyl-[acyl-carrier protein] methyl ester <=> Pimeloyl-[acyl-carrier protein]. Pimeloyl-[acyl-carrier protein] methyl ester + H2O <=> Pimeloyl-[acyl-carrier protein] + Methanol (R09725, EC 3.1.1.85). Catalysed by pimeloyl-[acyl-carrier protein] methyl ester esterase: bioH (Back11_03890).

[Cobalamin biosynthesis, aerobic, uroporphyrinogen III => precorrin 2 => cobyrinate a,c-diamide (module M00925, partly present)]
1) Uroporphyrinogen III <=> Precorrin 2. Reaction R03194 (Back11_05460), as in step 1 of module M00924.
2) Precorrin 2 <=> Precorrin 3A. S-Adenosyl-L-methionine + Precorrin 2 <=> S-Adenosyl-L-homocysteine + Precorrin 3A + H+ (R03948, EC 2.1.1.130). Catalysed by precorrin-2/cobalt-factor-2 C20-methyltransferase: cbiL.
3) Precorrin 3A <=> Precorrin 3B. Reaction R05217. No gene is listed for this step.
4) Precorrin 3B <=> Precorrin 4. Reaction R05180. No gene is listed for this step.
5) Precorrin 4 <=> Precorrin 5. S-Adenosyl-L-methionine + Precorrin 4 <=> S-Adenosyl-L-homocysteine + Precorrin 5 (R05181, EC 2.1.1.133). Catalysed by precorrin-4/cobalt-precorrin-4 C11-methyltransferase: cbiF.
6) Precorrin 5 <=> Precorrin 6X. Reaction R05219. No gene is listed for this step.
7) Precorrin 6X <=> Precorrin 6Y. Precorrin 6Y + NADP+ <=> Precorrin 6X + NADPH + H+ (R05150, EC 1.3.1.54). Catalysed by precorrin-6A/cobalt-precorrin-6A reductase: Back11_18310.
8) Precorrin 6Y <=> Precorrin 8X. 2 S-Adenosyl-L-methionine + Precorrin 6Y <=> 2 S-Adenosyl-L-homocysteine + Precorrin 8X + CO2 (R05149, EC 2.1.1.132). Catalysed by precorrin-6B C5,15-methyltransferase / cobalt-precorrin-6B C5,C15-methyltransferase: cbiE.
9) Precorrin 8X <=> Hydrogenobyrinate (R05177, EC 5.4.99.61). Catalysed by precorrin-8X/cobalt-precorrin-8 methylmutase: cbiC.
10) Hydrogenobyrinate <=> Hydrogenobyrinate a,c diamide. Hydrogenobyrinate + 2 L-Glutamine + 2 ATP + 2 H2O <=> Hydrogenobyrinate a,c diamide + 2 Orthophosphate + 2 L-Glutamate + 2 ADP (R05224, EC 6.3.5.9). Catalysed by cobyrinic acid a,c-diamide synthase: cbiA.
11) Hydrogenobyrinate a,c diamide <=> Cob(II)yrinate a,c diamide. Reaction R05227. No gene is listed for this step.

[Thiamine biosynthesis, prokaryotes, AIR (+ DXP/glycine) => TMP/TPP (module M00895, partly present)]
1) Sulfur-carrier protein <=> Adenylyl-[sulfur-carrier protein]. Reaction R07459. No gene is listed for this step.
2) Adenylyl-[sulfur-carrier protein] <=> Thiocarboxy-[sulfur-carrier protein]. [Enzyme]-S-sulfanylcysteine + Adenylyl-[sulfur-carrier protein] + Reduced acceptor <=> AMP + Thiocarboxy-[sulfur-carrier protein] + [Enzyme]-cysteine + Acceptor (R07461, EC 2.8.1.4). Catalysed by tRNA uracil 4-sulfurtransferase: thiI (Back11_26000).
3) New starting compound: Glycine <=> Iminoglycine. Glycine + Oxygen <=> Iminoglycine + Hydrogen peroxide (R07463, EC 1.4.3.19). Catalysed by glycine oxidase: thiO (Back11_63450).
4) 1-Deoxy-D-xylulose 5-phosphate + Iminoglycine + Thiocarboxy-[sulfur-carrier protein] <=> 2-[(2R,5Z)-2-Carboxy-4-methylthiazol-5(2H)-ylidene]ethyl phosphate. 1-Deoxy-D-xylulose 5-phosphate + Iminoglycine + Thiocarboxy-[sulfur-carrier protein] <=> 2-[(2R,5Z)-2-Carboxy-4-methylthiazol-5(2H)-ylidene]ethyl phosphate + Sulfur-carrier protein + 2 H2O (R10247, EC 2.8.1.10). Catalysed by thiazole synthase: thiG (Back11_63440).
5) 2-[(2R,5Z)-2-Carboxy-4-methylthiazol-5(2H)-ylidene]ethyl phosphate <=> 2-(2-Carboxy-4-methylthiazol-5-yl)ethyl phosphate. Reaction R09977. No gene is listed for this step.
6) New starting compound: Aminoimidazole ribotide <=> 4-Amino-2-methyl-5-(phosphooxymethyl)pyrimidine. Aminoimidazole ribotide + S-Adenosyl-L-methionine <=> 4-Amino-2-methyl-5-(phosphooxymethyl)pyrimidine + 5'-Deoxyadenosine + L-Methionine + Formate + CO (R03472, EC 4.1.99.17). Catalysed by phosphomethylpyrimidine synthase: thiC (Back11_63410).
7) 4-Amino-2-methyl-5-(phosphooxymethyl)pyrimidine <=> 4-Amino-5-hydroxymethyl-2-methylpyrimidine diphosphate. ATP + 4-Amino-2-methyl-5-(phosphooxymethyl)pyrimidine <=> ADP + 4-Amino-5-hydroxymethyl-2-methylpyrimidine diphosphate (R04509, EC 2.7.4.7). Catalysed by hydroxymethylpyrimidine/phosphomethylpyrimidine kinase: thiD (Back11_63460).
8) 4-Amino-5-hydroxymethyl-2-methylpyrimidine diphosphate + 2-(2-Carboxy-4-methylthiazol-5-yl)ethyl phosphate <=> Thiamin monophosphate. 4-Amino-5-hydroxymethyl-2-methylpyrimidine diphosphate + 2-(2-Carboxy-4-methylthiazol-5-yl)ethyl phosphate <=> Thiamin monophosphate + Diphosphate + CO2 (R10712, EC 2.5.1.3). Catalysed by thiamine-phosphate pyrophosphorylase: Back11_63430.
9) Thiamin monophosphate <=> Thiamin diphosphate. ATP + Thiamin monophosphate <=> ADP + Thiamin diphosphate (R00617, EC 2.7.4.16). Catalysed by thiamine-monophosphate kinase: thiL (Back11_58680).

[Tryptophan biosynthesis, chorismate => tryptophan (module M00023, partly present)]
1) Chorismate <=> Anthranilate. Chorismate + Ammonia <=> Anthranilate + Pyruvate + H2O (R00985, EC 4.1.3.27). Catalysed by anthranilate synthase component I: trpE (Back11_23300). Alternatively: Chorismate + L-Glutamine <=> Anthranilate + Pyruvate + L-Glutamate (R00986, EC 4.1.3.27). Catalysed by anthranilate synthase component I: trpE.
